Gut microbiome atlas model msp_0646: Nitrogen metabolism
Organism: [Bacteroides] sp. 43 108 (metagenomic species pangenome msp_0646)
4 reactions.
The model file names no subsystems; reactions are grouped by the subsystem or pathway that their identifiers have in BiGG, VMH, KEGG or MetaCyc, so a group may be only a fragment of its pathway.

- H+ + H2CO3 <-> H2O + CO2 in the cytosol. Carbonic acid hydro-lyase (EC 4.2.1.1), no gene assigned.
- NADH + 2 H+ + Hydroxylamine -> H2O + NAD + NH3 in the cytosol. Ammonia:(acceptor) oxidoreductase (EC 1.7.1.10, 1.7.99.1), no gene assigned.
- ADP + Carbamoylphosphate -> ATP + H+ + Carbamate in the cytosol. ATP:carbamate phosphotransferase (EC 2.7.2.2), no gene assigned.
- O2 + FMNH2 + Ethylnitronate -> H2O + FMN + Acetaldehyde + Nitrite in the cytosol. ethylnitronate:oxygen 2-oxidoreductase (nitrite-forming) (EC 1.13.12.16), no gene assigned.